One subsystem of Path2Models BMID000000142445, a genome-scale metabolic model of Candidatus Moranella endobia PCVAL: 4 reactions and 3 genes.
The model assigns no subsystems; reactions are grouped by the KEGG pathway of their KEGG reaction, so a group may be only a fragment of its pathway. Arrows are two-way because the pipeline did not curate directions.

1. R07765, EC 1.3.1.93
   H(+) + NADH(2-) + (2E)-Octadecenoyl-[acp] <-> Octadecanoyl-[acyl-carrier protein] + NAD(+)  (intracellular)
   Genes: MPC_344
   KEGG R07765

2. R07763, EC 1.1.1.100
   H(+) + 3-Oxostearoyl-[acp] + NADPH <-> 3-Hydroxyoctadecanoyl-[acp] + NADP(+)  (intracellular)
   Genes: MPC_462
   KEGG R07763

3. R07759, EC 1.1.1.-, 1.1.1.211, 1.1.1.330
   H(+) + 3-oxooctadecanoyl-CoA(4-) + NADPH <-> 3-hydroxyoctadecanoyl-CoA(4-) + NADP(+)  (intracellular)
   Genes: MPC_462
   KEGG R07759

4. R07762, EC 2.3.1.179, 2.3.1.199, 2.3.1.41
   CO(2) + 3-Oxostearoyl-[acp] + holo-[acyl-carrier protein] <-> carboxyacetyl-[acyl-carrier protein] + palmitoyl-[acyl-carrier protein]  (intracellular)
   Genes: MPC_161
   KEGG R07762

Genes: MPC_344, MPC_462, MPC_161

Subsystem: Biosynthesis of unsaturated fatty acids